Tyrosine Tryptophan and Phenylalanine Metabolism in Salmonella enterica subsp. enterica serovar Typhimurium str. LT2
Subsystem of Salmonella_consensus_build_1 - 99287 (wbryant/incognito), a genome-scale metabolic model of Salmonella enterica subsp. enterica serovar Typhimurium str. LT2. It holds 21 reactions and 25 genes.

- H2O + Phosphoenolpyruvate + D-Erythrose-4-phosphate => Phosphate + 2-Dehydro-3-deoxy-D-arabino-heptonate-7-phosphate in the cytosol. 3 deoxy D arabino heptulosonate 7 phosphate synthetase (EC 2.5.1.54), encoded by aroF [STM2670] or aroG [STM0760] or aroH [STM1347].
- 2-Dehydro-3-deoxy-D-arabino-heptonate-7-phosphate => Phosphate + 3-Dehydroquinate in the cytosol. 3 dehydroquinate synthase (EC 4.2.3.4), encoded by aroB [STM3486].
- 3-Dehydroquinate => H2O + 3-Dehydroshikimate in the cytosol. 3 dehydroquinate dehydratase irreversible (EC 4.2.1.10), encoded by aroD [STM1358].
- H + Nicotinamide-adenine-dinucleotide-phosphate--reduced + 3-Dehydroshikimate <=> Nicotinamide-adenine-dinucleotide-phosphate + Shikimate in the cytosol. shikimate dehydrogenase (EC 1.1.1.25, 1.1.1.282), encoded by ydiB [STM1359] or aroE [STM3401] or STM3859.
- ATP + Shikimate => ADP + H + Shikimate-5-phosphate in the cytosol. shikimate kinase (EC 2.7.1.71), encoded by aroK [STM3487] or aroL [STM0388].
- Phosphoenolpyruvate + Shikimate-5-phosphate <=> Phosphate + 5-O-1-Carboxyvinyl-3-phosphoshikimate in the cytosol. 3 phosphoshikimate 1 carboxyvinyltransferase (EC 2.5.1.19), encoded by aroA [STM0978].
- 5-O-1-Carboxyvinyl-3-phosphoshikimate => Phosphate + chorismate in the cytosol. chorismate synthase (EC 4.2.3.5), encoded by aroC [STM2384].
- L-Glutamine + chorismate => H + L-Glutamate + Pyruvate + Anthranilate in the cytosol. anthranilate synthase (EC 4.1.3.27), encoded by trpD [STM1724] and trpE [STM1723].
- 5-Phospho-alpha-D-ribose-1-diphosphate + Anthranilate => Diphosphate + N-5-Phospho-D-ribosyl-anthranilate in the cytosol. anthranilate phosphoribosyltransferase (EC 2.4.2.18), encoded by trpD [STM1724].
- N-5-Phospho-D-ribosyl-anthranilate => 1-2-Carboxyphenylamino-1-deoxy-D-ribulose-5-phosphate in the cytosol. phosphoribosylanthranilate isomerase irreversible (EC 5.3.1.24), encoded by trpC [STM1725].
- H + 1-2-Carboxyphenylamino-1-deoxy-D-ribulose-5-phosphate => H2O + CO2 + C--3-Indolyl-glycerol-3-phosphate in the cytosol. indole 3 glycerol phosphate synthase (EC 4.1.1.48), encoded by trpC [STM1725].
- L-Serine + C--3-Indolyl-glycerol-3-phosphate => H2O + Glyceraldehyde-3-phosphate + L-Tryptophan in the cytosol. tryptophan synthase indoleglycerol phosphate (EC 4.2.1.20), encoded by trpA [STM1727] and trpB [STM1726].
- C--3-Indolyl-glycerol-3-phosphate => Glyceraldehyde-3-phosphate + Indole in the cytosol. tryptophan synthase indoleglycerol phosphate (EC 4.1.2.8, 4.2.1.20), encoded by trpA [STM1727] and trpB [STM1726].
- L-Serine + Indole => H2O + L-Tryptophan in the cytosol. tryptophan synthase indole (EC 4.2.1.122, 4.2.1.20), encoded by trpA [STM1727] and trpB [STM1726].
- Acetyl-CoA + Anthranilate => Coenzyme-A + N-Acetylanthranilate in the cytosol. acetyl CoAanthranilate acetyltransferase, encoded by nhoA [STM1582].
- 2-Oxoglutarate + L-Phenylalanine <=> L-Glutamate + Phenylpyruvate in the cytosol. phenylalanine transaminase (EC 2.6.1.1, 2.6.1.5, 2.6.1.57), encoded by ilvE [STM3903] or aspC [STM0998] or tyrB [STM4248].
- 2-Oxoglutarate + L-Tyrosine <=> L-Glutamate + 3-4-Hydroxyphenyl-pyruvate in the cytosol. tyrosine transaminase (EC 2.6.1.1, 2.6.1.5, 2.6.1.57), encoded by tyrB [STM4248] or aspC [STM0998].
- chorismate => Prephenate in the cytosol. chorismate mutase (EC 5.4.99.5), encoded by pheA [STM2667] or tyrA [STM2669] or STM1269.
- Nicotinamide-adenine-dinucleotide + Prephenate => Nicotinamide-adenine-dinucleotide--reduced + CO2 + 3-4-Hydroxyphenyl-pyruvate in the cytosol. prephenate dehydrogenase (EC 1.3.1.12), encoded by tyrA [STM2669].
- H + Prephenate => H2O + CO2 + Phenylpyruvate in the cytosol. prephenate dehydratase (EC 4.2.1.51, 4.2.1.91), encoded by pheA [STM2667].
- H2O + Phosphotyrosine => Phosphate + L-Tyrosine in the periplasm. phospho L tyrosine phosphatase periplasmic, encoded by aphA [STM4249].